KBase model GCF_000007765.2: Transport
Organism: Coxiella burnetii RSA 493
22 reactions and 15 genes.
The model file names no subsystems; reactions are grouped by the subsystem or pathway that their identifiers have in BiGG, VMH, KEGG or MetaCyc, so a group may be only a fragment of its pathway.

- H2O [cytosol] + ATP [cytosol] + L-methionine R-oxide [extracellular space] → ADP [cytosol] + Phosphate [cytosol] + H+ [cytosol] + L-methionine R-oxide [cytosol]. L-methionine R-oxide transport via ABC system, encoded by CBU_0109 and CBU_0108.
- H2O [cytosol] + ATP [cytosol] + Pb [cytosol] → ADP [cytosol] + Phosphate [cytosol] + H+ [cytosol] + Pb [extracellular space]. Lead (Pb+2) ABC transporter, encoded by CBU_1507.
- PPi [cytosol] + H+ [cytosol] → PPi [extracellular space] + H+ [extracellular space]. phosphate ABC transporter permease protein, encoded by CBU_0014.
- 0.5 O2 [cytosol] + 2.5 H+ [cytosol] + Ubiquinol-8 [cytosol] → H2O [cytosol] + 2.5 H+ [extracellular space] + Ubiquinone-8 [cytosol]. cytochrome oxidase bo3 (ubiquinol-8: 2.5 protons), encoded by cyoA or cyoC or cyoB or (cydA-2 and cydA-1 and cydB) or sdhC.
- H2O [cytosol] + ATP [cytosol] + Mg [extracellular space] → ADP [cytosol] + Phosphate [cytosol] + H+ [cytosol] + Mg [cytosol]. Mg2+-importing ATPase (EC 3.6.3.2, 7.2.2.m), no gene assigned.
- Phosphate [extracellular space] + H+ [extracellular space] ⇌ Phosphate [cytosol] + H+ [cytosol]. Inorganic phosphate transporter (EC 2.A.20.-.-), encoded by CBU_0014.
- Zn2+ [cytosol] + H+ [extracellular space] + K+ [extracellular space] ⇌ Zn2+ [extracellular space] + H+ [cytosol] + K+ [cytosol]. ZN2t4, encoded by czcD.1.
- H+ [cytosol] + Na+ [extracellular space] ⇌ H+ [extracellular space] + Na+ [cytosol]. Proton sodium antiport, encoded by nhaP.1 or nhaP.1.
- H2O [cytosol] + ATP [cytosol] + L-Methionine S-oxide [extracellular space] → ADP [cytosol] + Phosphate [cytosol] + H+ [cytosol] + L-Methionine S-oxide [cytosol]. L-methionine S-oxide transport via ABC system, encoded by CBU_0109 and CBU_0108.
- H+ [extracellular space] + K+ [extracellular space] + Cd2+ [cytosol] ⇌ H+ [cytosol] + K+ [cytosol] + Cd2+ [extracellular space]. cadminum transport out via antiport, encoded by czcD.1.
- 0.5 O2 [cytosol] + 6 H+ [cytosol] + 2 Cytochrome c2+ [cytosol] ⇌ H2O [cytosol] + 4 H+ [extracellular space] + 2 Cytochrome c3+ [cytosol]. cytochrome-c oxidase (H+/e- = 2) (EC 1.9.3.1), encoded by CBU_0995.
- O2 [extracellular space] ⇌ O2 [cytosol]. O2 transport via diffusion, no gene assigned.
- H+ [extracellular space] + L-Inositol [extracellular space] ⇌ H+ [cytosol] + L-Inositol [cytosol]. Myo-inositol transporter 1, encoded by CBU_0347.
- CO2 [extracellular space] ⇌ CO2 [cytosol]. CO2 transporter via diffusion, no gene assigned.
- Co2+ [extracellular space] → Co2+ [cytosol]. cobalt transport in/out via permease (no H+), no gene assigned.
- Glycolaldehyde [cytosol] → Glycolaldehyde [extracellular space]. Glycoaldehydye reversible transport, no gene assigned.
- Cl- [extracellular space] → Cl- [cytosol]. chlorideion transport out via diffusion, no gene assigned.
- Sulfate [extracellular space] + H+ [extracellular space] → Sulfate [cytosol] + H+ [cytosol]. sulfate transport in via proton symport (EC 2.A.53.-.-), no gene assigned.
- NH3 [extracellular space] → NH3 [cytosol]. Ammonia transport via diffusion, no gene assigned.
- 4-Hydroxy-benzylalcohol [cytosol] → 4-Hydroxy-benzylalcohol [extracellular space]. transport of 4-hydroxybenzyl alcohol [extraorganism-cytosol](passive), no gene assigned.
- H2O [cytosol] + ATP [cytosol] + Cu2+ [extracellular space] → ADP [cytosol] + Phosphate [cytosol] + Cu2+ [cytosol] + H+ [cytosol]. Copper transport via ABC system, encoded by CBU_1507.
- H2O [cytosol] + ATP [cytosol] + Cu2+ [cytosol] → ADP [cytosol] + Phosphate [cytosol] + Cu2+ [extracellular space] + H+ [cytosol]. Copper-transporting ATPase (EC 3.6.3.-, 3.6.3.4, 3.A.3.-.-), encoded by CBU_1507.